Cardiolipin Biosynthesis CL(14:0/14:1(11Z)/20:1(13Z)/22:1(9Z)) (SMP0007602, PW008460)

Organism: Saccharomyces cerevisiae
Category: Metabolite Pathway / Metabolic

Summary
The biosynthesis of cardiolipin (CL) begins in the endoplasmic reticulum. Glycerone phosphate interacts with an NADPH resulting in the release of NADP and glycerol 3-phosphate. Glycerol 3-phosphate reacts with glycerol-3-phosphate O-acyltransferase resulting in the release of 1-acyl-sn-glycerol 3-phosphate (lysophosphatidic acid or LysoPA). The resulting compound reacts with an acyl-CoA via lysophosphatidate acyltransferase, resulting in the release of a phosphatidic acid (PA or 1,2-diacyl-sn-glycerol 3-phosphate). Phosphatidic acid is transported to the mitochondrial outer membrane. Once in, it gets transported into the mitochondrial inner membrane. The phosphatidic acid reacts with cytidine triphosphate through a phosphatidate cytidyltransferase resulting in the release of a CDP-diacylglycerol (CDP-DG). The resulting compound reacts with a glycerol 3-phosphate through a CDP-diacylglycerol-glycerol-3-phosphate 3-phosphatidyltransferase resulting in the release of cytidine monophosphate and phosphatidylglycerophosphate (PGP). PGP reacts with phosphatidylglycerophosphatase GEP4 resulting in the release of phosphatidylglycerol (PG). PG reacts with a CDP-DG through a cardiolipin synthase resulting in the release of CL and cytidine monophosphate. Cardiolipin remodelling begins with the removal of an acyl chain to form 1-monolysocardiolipin (1-MLCL) via the lipase Cld1p. This is followed by the enzyme Taz1p transferring an acyl chain from a phospholipid (e.g. phosphatidylcholine) to reform cardiolipin.

Reactions
1. Hydrogen Ion + Glycerone phosphate + NADPH => NADP + Glycerol 3-phosphate
2. (2E)-Hexadecenoyl-CoA + Glycerol 3-phosphate => Coenzyme A + 1-palmitoylglycerol 3-phosphate; enzyme: Glycerol-3-phosphate O-acyltransferase (GPT2, SCT1)
3. Palmityl-CoA + 1-palmitoylglycerol 3-phosphate => Coenzyme A + PA(14:0/14:1(11Z)); enzyme: oleoyl-CoA: lysophosphatidate acyltransferase (LOA1, ALE1, TGL4, SLC1, TGL5)
4. Transport: PA(14:0/14:1(11Z)) [Mitochondrial Outer Membrane] => PA(14:0/14:1(11Z)) [Inner Membrane]; transporter: Ups1/Mdm35p heterodimer (UPS1, MDM35)
5. Transport: PA(14:0/14:1(11Z)) [Endoplasmic Reticulum] => PA(14:0/14:1(11Z)) [Mitochondrial Outer Membrane]; transporter: ERMES COMPLEX (MMM1, MDM12, MDM10, MDM34)
6. PA(14:0/14:1(11Z)) + Cytidine triphosphate + Hydrogen Ion => CDP-DG(14:0/14:1(11Z)) + Pyrophosphate; enzyme: Phosphatidate cytidylyltransferase (CDS1, TAM41); EC 2.7.7.41
7. CDP-DG(14:0/14:1(11Z)) + Glycerol 3-phosphate => Cytidine monophosphate + PGP(16:0/16:0) + Hydrogen Ion; enzyme: CDP-diacylglycerol--glycerol-3-phosphate 3-phosphatidyltransferase (PGS1); EC 2.7.8.5
8. Water + PGP(16:0/16:0) => PG(16:0/16:0) + Phosphate; enzyme: Phosphatidylglycerophosphatase GEP4, mitochondrial (GEP4); EC 3.1.3.27
9. PG(16:0/16:0) + CDP-DG(20:1(13Z)/22:1(9Z)) => Cytidine monophosphate + Hydrogen Ion + CL(14:0/14:1(11Z)/20:1(13Z)/22:1(9Z)); enzyme: Cardiolipin synthase (CMP-forming) (CRD1); EC 2.7.8.41
10. CL(14:0/14:1(11Z)/20:1(13Z)/22:1(9Z)) => CL(14:0/14:1(11Z)/20:1(13Z)/22:1(9Z)) (the change is not specified)
11. CL(14:0/14:1(11Z)/20:1(13Z)/22:1(9Z)) => 1-MLCL(0:0/16:0/16:0/16:0); enzyme: lipase Cldp1 (CENPK1137D_3078)
12. 1-MLCL(0:0/16:0/16:0/16:0) => 2-MLCL(16:0/16:0/16:0/0:0)
13. 2-MLCL(16:0/16:0/16:0/0:0) => 2-MLCL(16:0/16:0/16:0/0:0) (the change is not specified)
14. 2-MLCL(16:0/16:0/16:0/0:0) => CL(14:0/14:1(11Z)/20:1(13Z)/22:1(9Z)); enzyme: transacylase Taz1p (CENPK1137D_1833)

Proteins
Glycerol-3-phosphate O-acyltransferase 2 (GPT2, P36148); Glycerol-3-phosphate O-acyltransferase 1 (SCT1, P32784); acyl-CoA:lyso-phospholipid acyltransferase (ALE1, Q08548); Probable 1-acyl-sn-glycerol-3-phosphate acyltransferase (SLC1, P33333); Lipase 4 (TGL4, P36165); Lysophosphatidic acid:oleoyl-CoA acyltransferase 1 (LOA1, Q06508); Lipase 5 (TGL5, Q12043); CDP-diacylglycerol--glycerol-3-phosphate 3-phosphatidyltransferase (PGS1, P25578); Phosphatidate cytidylyltransferase, mitochondrial (TAM41, P53230); Phosphatidylglycerophosphatase GEP4, mitochondrial (GEP4, P38812); Protein UPS1, mitochondrial (UPS1, Q05776); Mitochondrial distribution and morphology protein 34 (MDM34, P53083); Phosphatidate cytidylyltransferase (CDS1, P38221); Mitochondrial distribution and morphology protein 35 (MDM35, O60200); Maintenance of mitochondrial morphology protein 1 (MMM1, P41800); Mitochondrial distribution and morphology protein 10 (MDM10, P18409); Mitochondrial distribution and morphology protein 12 (MDM12, Q92328); Cardiolipin synthase (CMP-forming) (CRD1, Q07560); lipase Cldp1 (CENPK1137D_3078, N1P9W4); transacylase Taz1p (CENPK1137D_1833, N1NWI7)

Metabolites
(2E)-Hexadecenoyl-CoA; 1-MLCL(0:0/16:0/16:0/16:0); 1-palmitoylglycerol 3-phosphate; 2-MLCL(16:0/16:0/16:0/0:0); CDP-DG(14:0/14:1(11Z)); CDP-DG(20:1(13Z)/22:1(9Z)); CL(14:0/14:1(11Z)/20:1(13Z)/22:1(9Z)); Coenzyme A; Cytidine monophosphate; Cytidine triphosphate; Glycerol 3-phosphate; Glycerone phosphate; Hydrogen Ion; NADP; NADPH; PA(14:0/14:1(11Z)); PG(16:0/16:0); PGP(16:0/16:0); Palmityl-CoA; Phosphate; Pyrophosphate; Water

References
PMID 8196651, PMID 7961476, PMID 15210723, PMID 7476212, PMID 8789261, PMID 9169874, PMID 11544256, PMID 8196765, PMID 24374639, PMID 7608137, PMID 1332308, PMID 8972579, PMID 8203164